Gut microbiome atlas model msp_0236: Ubiquinone and other terpenoid-quinone biosynthesis
Organism: [Eubacterium] ventriosum (metagenomic species pangenome msp_0236)
7 reactions.
The model file names no subsystems; reactions are grouped by the subsystem or pathway that their identifiers have in BiGG, VMH, KEGG or MetaCyc, so a group may be only a fragment of its pathway.

- 2-Oxoglutarate + L-Tyrosine <-> L-Glutamate + p-hydroxyphenylpyruvate in the cytosol. L-Tyrosine:2-oxoglutarate aminotransferase (EC 2.6.1.1, 2.6.1.1, 2.6.1.9, 2.6.1.5, 2.6.1.57, 2.6.1.9), no gene assigned.
- S-Adenosyl-L-methionine + 2-Hexaprenyl-6-methoxy-1,4-benzoquinone -> S-Adenosyl-homocysteine + H+ + 2-Hexaprenyl-3-methyl-6-methoxy-1,4-benzoquinone in the cytosol. rxn03391 (EC 2.1.1.-), no gene assigned.
- S-Adenosyl-L-methionine + 2-Octaprenyl-6-methoxy-1,4-benzoquinone -> S-Adenosyl-homocysteine + H+ + 2-Octaprenyl-3-methyl-6-methoxy-1,4-benzoquinone in the cytosol. rxn03397 (EC 2.1.1.-), no gene assigned.
- S-Adenosyl-L-methionine + Demethylphylloquinone -> S-Adenosyl-homocysteine + H+ + Vitamin K1 in the cytosol. rxn04674 (EC 2.1.1.-), no gene assigned.
- S-Adenosyl-L-methionine + H+ + 2dmmq7 -> S-Adenosyl-homocysteine + mql7 in the cytosol. s-adenosylmethione:2-demethylmenaquinol methyltransferase (EC 2.1.1.-), no gene assigned.
- 2-Oxoglutarate + H+ + Isochorismate -> CO2 + 2-Succinyl-5-enolpyruvyl-6-hydroxy-3-cyclohexene-1-carboxylate in the cytosol. 2-succinyl-5-enolpyruvyl-6-hydroxy-3-cyclohexene-1-carboxylate (EC 2.2.1.9), no gene assigned.
- 2-Succinyl-5-enolpyruvyl-6-hydroxy-3-cyclohexene-1-carboxylate -> Pyruvate + SHCHC in the cytosol. 2-succinyl-6-hydroxy-2,4-cyclohexadiene-1-carboxylate synthase (EC 4.2.99.20), no gene assigned.